Fatty acid elongation in Lactobacillus johnsonii
Subsystem of Lactobacillus johnsonii strain 987_LJOH (Tjmoutinho/Lactobacillus), a genome-scale metabolic model of Lactobacillus johnsonii. It holds 6 reactions and 1 gene.
The model file names no subsystems; reactions are grouped by the subsystem or pathway that their identifiers have in BiGG, VMH, KEGG or MetaCyc, so a group may be only a fragment of its pathway.

1. Hexanoyl-CoA:acetyl-CoA C-acyltransferase, EC 2.3.1.16
   Acetyl-CoA + Hexanoyl-CoA <-> CoA + 3-Oxooctanoyl-CoA  (cytosol)
   Genes: 33959_._146_._peg_._767

2. Octanoyl-CoA:acetyl-CoA C-acyltransferase, EC 2.3.1.16
   Acetyl-CoA + Octanoyl-CoA <-> CoA + 3-Oxodecanoyl-CoA  (cytosol)
   Genes: 33959_._146_._peg_._767

3. myristoyl-CoA:acetylCoA C-myristoyltransferase, EC 2.3.1.155, 2.3.1.16
   Acetyl-CoA + Myristoyl-CoA <-> CoA + 3-Oxopalmitoyl-CoA  (cytosol)
   Genes: 33959_._146_._peg_._767

4. Decanoyl-CoA:acetyl-CoA C-acyltransferase, EC 2.3.1.16
   Acetyl-CoA + Decanoyl-CoA <-> CoA + 3-Oxododecanoyl-CoA  (cytosol)
   Genes: 33959_._146_._peg_._767

5. butanoyl-CoA:acetyl-CoA C-butanoyltransferase, EC 2.3.1.16, 2.3.1.9
   Acetyl-CoA + Butyryl-CoA <-> CoA + 3-Oxohexanoyl-CoA  (cytosol)
   Genes: 33959_._146_._peg_._767 or 33959_._146_._peg_._767

6. Lauroyl-CoA:acetyl-CoA C-acyltransferase, EC 2.3.1.16
   Acetyl-CoA + Lauroyl-CoA <-> CoA + 3-Oxotetradecanoyl-CoA  (cytosol)
   Genes: 33959_._146_._peg_._767